One subsystem of 24_shewanella_putrefaciens_gca_900636665 (hariszaf/metabolic_toy_model), a genome-scale metabolic model of an organism or community that the file does not name: 5 reactions and 4 genes.
The model file names no subsystems; reactions are grouped by the subsystem or pathway that their identifiers have in BiGG, VMH, KEGG or MetaCyc, so a group may be only a fragment of its pathway.

reaction | equation | compartment | EC | gene rule | PMID
D-Fructose-1,6-bisphosphate 1-phosphohydrolase | H2O + D-fructose-1,6-bisphosphate → Phosphate + D-fructose-6-phosphate | cytosol | 3.1.3.11 | ENSB:37G06Q6TJoaMYwG | -
D-fructose-1,6-bisphosphate D-glyceraldehyde-3-phosphate-lyase (glycerone-phosphate-forming) | D-fructose-1,6-bisphosphate ⇌ Glycerone-phosphate + Glyceraldehyde3-phosphate | cytosol | 4.1.2.13 | ENSB:b37rjLMYRTbkm8Y | -
S-(hydroxymethyl)glutathione dehydrogenase | NAD + S-(Hydroxymethyl)glutathione ⇌ NADH + H+ + S-Formylglutathione | cytosol | 1.-.-.-, 1.1.1.284 | ENSB:15CGrVd8d_qBZUD | -
S-Formylglutathione hydrolase | H2O + S-Formylglutathione ⇌ GSH + Formate + H+ | cytosol | 3.1.2.12 | ENSB:8THxpEXhBrxLCDC | -
S-(hydroxymethyl)glutathione synthase | GSH + Formaldehyde ⇌ S-(Hydroxymethyl)glutathione | cytosol | 4.4.1.22 | - | -

Subsystem: Methane metabolism